Fatty acid elongation in Pelobacter propionicus DSM 2379
Subsystem of KBase model GCF_000015045.1, a genome-scale metabolic model of Pelobacter propionicus DSM 2379. It holds 5 reactions and 1 gene.
The model file names no subsystems; reactions are grouped by the subsystem or pathway that their identifiers have in BiGG, VMH, KEGG or MetaCyc, so a group may be only a fragment of its pathway.

reaction | equation | compartment | EC | gene rule | PMID
(S)-Hydroxydecanoyl-CoA hydro-lyase | (S)-Hydroxydecanoyl-CoA <-> H2O + (2E)-Decenoyl-CoA | cytosol | 4.2.1.17, 4.2.1.74 | PPRO_RS00475 | -
(S)-3-Hydroxydodecanoyl-CoA hydro-lyase | (S)-3-Hydroxydodecanoyl-CoA <-> H2O + (2E)-Dodecenoyl-CoA | cytosol | 4.2.1.17, 4.2.1.74 | PPRO_RS00475 | -
(S)-3-Hydroxyhexadecanoyl-CoA hydro-lyase | (S)-3-Hydroxyhexadecanoyl-CoA <-> H2O + (2E)-Hexadecenoyl-CoA | cytosol | 4.2.1.17, 4.2.1.74 | PPRO_RS00475 | -
(S)-Hydroxyoctanoyl-CoA hydro-lyase | (S)-Hydroxyoctanoyl-CoA <-> H2O + (2E)-Octenoyl-CoA | cytosol | 4.2.1.17, 4.2.1.74 | PPRO_RS00475 | -
(S)-3-Hydroxytetradecanoyl-CoA hydro-lyase | (S)-3-Hydroxytetradecanoyl-CoA <-> H2O + (2E)-Tetradecenoyl-CoA | cytosol | 4.2.1.17, 4.2.1.74 | PPRO_RS00475 | -